Biosynthesis of vancomycin group antibiotics in Mycobacterium abscessus (strain ATCC 19977 / DSM 44196)
Subsystem of Path2Models BMID000000140460, a genome-scale metabolic model of Mycobacterium abscessus (strain ATCC 19977 / DSM 44196). It holds 1 reaction and 2 genes.
The model assigns no subsystems; reactions are grouped by the KEGG pathway of their KEGG reaction, so a group may be only a fragment of its pathway. Arrows are two-way because the pipeline did not curate directions.

- H2O + dTDP-4-dehydro-6-deoxy-alpha-D-glucose <=> dTDP-alpha-D-glucose in the intracellular. dTDPglucose 4,6-hydro-lyase (EC 4.2.1.46), encoded by rfbB or MetaCyc_GJTG_3796_MONOMER.

Genes: rfbB, MetaCyc_GJTG_3796_MONOMER